Cardiolipin Biosynthesis CL(i-13:0/18:0/20:0/24:0) (SMP0697859)

Organism: Rattus norvegicus
Category: Metabolite Pathway / Metabolic
Propagated by homology from SMP0240082

Summary
Cardiolipin (CL) is an important component of the inner mitochondrial membrane where it constitutes about 20% of the total lipid composition. It is essential for the optimal function of numerous enzymes that are involved in mitochondrial energy metabolism (Wikipedia). Cardiolipin biosynthesis occurs mainly in the mitochondria, but there also exists an alternative synthesis route for CDP-diacylglycerol that takes place in the endoplasmic reticulum. This second route may supplement this pathway. All membrane-localized enzymes are coloured dark green in the image. First, dihydroxyacetone phosphate (or glycerone phosphate) from glycolysis is used by the cytosolic enzyme glycerol-3-phosphate dehydrogenase [NAD(+)] to synthesize sn-glycerol 3-phosphate. Second, the mitochondrial outer membrane enzyme glycerol-3-phosphate acyltransferase esterifies an acyl-group to the sn-1 position of sn-glycerol 3-phosphate to form 1-acyl-sn-glycerol 3-phosphate (lysophosphatidic acid or LPA). Third, the enzyme 1-acyl-sn-glycerol-3-phosphate acyltransferase converts LPA into phosphatidic acid (PA or 1,2-diacyl-sn-glycerol 3-phosphate) by esterifying an acyl-group to the sn-2 position of the glycerol backbone. PA is then transferred to the inner mitochondrial membrane to continue cardiolipin synthesis. Fourth, magnesium-dependent phosphatidate cytidylyltransferase catalyzes the conversion of PA into CDP-diacylglycerol. Fifth, CDP-diacylglycerol--glycerol-3-phosphate 3-phosphatidyltransferase synthesizes phosphatidylglycerophosphate (PGP). Sixth, phosphatidylglycerophosphatase and protein-tyrosine phosphatase dephosphorylates PGP to form phosphatidylglycerol (PG). Last, cardiolipin synthase catalyzes the synthesis of cardiolipin by transferring a phosphatidyl group from a second CDP-diacylglycerol to PG. It requires a divalent metal cation cofactor.

References
PMID 15057822, PMID 22673903, PMID 15489334, PMID 15632090